Glycine and Serine Metabolism in an organism or community that the file does not name
Subsystem of modelGb1_bin17 (Angione-Lab/XTREAM-WP2-metabolic-modelling), a genome-scale metabolic model of an organism or community that the file does not name. It holds 5 reactions and 2 genes.
The model file names no subsystems; reactions are grouped by the subsystem or pathway that their identifiers have in BiGG, VMH, KEGG or MetaCyc, so a group may be only a fragment of its pathway.

reaction | equation | compartment | EC | gene rule | PMID
Glycerate kinase | ATP + (R)-Glycerate -> D-Glycerate 2-phosphate + ADP + H+ | cytosol | 2.7.1.165, 2.7.1.31 | - | -
Phosphoglycerate dehydrogenase | 3-Phospho-D-glycerate + NAD+ -> 3-Phosphohydroxypyruvate + H+ + NADH | cytosol | 1.1.1.95 | NODE_10133_length_6150_cov_14_269729 or NODE_4240_length_9868_cov_13_248955 | -
Phosphoserine transaminase | 3-Phosphohydroxypyruvate + L-Glutamate -> 2-Oxoglutarate + O-Phospho-L-serine | cytosol | 2.6.1.52 | - | -
Phosphoserine phosphatase (L-serine) | H2O + O-Phospho-L-serine -> Phosphate + L-Serine | cytosol | 3.1.3.3 | - | -
Glycine hydroxymethyltransferase, reversible | L-Serine + 5,6,7,8-Tetrahydrofolate <-> Glycine + H2O + 5,10-Methylenetetrahydrofolate | cytosol | 2.1.2.1 | - | -

Genes: NODE_10133_length_6150_cov_14_269729, NODE_4240_length_9868_cov_13_248955